Transport, periplasmatic in Bacteroides fragilis 638R (part 1 of 3)
Subsystem of AGORA2 Bacteroides fragilis 638R, a genome-scale metabolic model of Bacteroides fragilis 638R, version 2.01. It holds 610 reactions.

1. 1-hydroxy S-ibuprofen-glucuronide diffusion extracellular to periplasm
   1-hydroxy S-ibuprofen-glucuronide [extracellular space] <=> 1-hydroxy S-ibuprofen-glucuronide [periplasm]

2. 1-hydroxy S-ibuprofen diffusion extracellular to periplasm
   1-hydroxy S-ibuprofen [extracellular space] <=> 1-hydroxy S-ibuprofen [periplasm]

3. 1-OH-midazolam-glucuronide diffusion extracellular to periplasm
   1-OH-midazolam-glucuronide [extracellular space] <=> 1-OH-midazolam-glucuronide [periplasm]

4. 1-OH-midazolam diffusion extracellular to periplasm
   1-OH-midazolam [extracellular space] <=> 1-OH-midazolam [periplasm]

5. 2-hydroxy-atorvastatin-acyl-glucuronide diffusion extracellular to periplasm
   2-hydroxy-atorvastatin-acyl-glucuronide [extracellular space] <=> 2-hydroxy-atorvastatin-acyl-glucuronide [periplasm]

6. 2-hydroxy-atorvastatin-acid / ortho-hydroxy-atorvastatin acid diffusion extracellular to periplasm
   2-hydroxy-atorvastatin-acid / ortho-hydroxy-atorvastatin acid [extracellular space] <=> 2-hydroxy-atorvastatin-acid / ortho-hydroxy-atorvastatin acid [periplasm]

7. 2-hydroxy-atorvastatin-lactone-glucuronide diffusion extracellular to periplasm
   2-hydroxy-atorvastatin-lactone-glucuronide [extracellular space] <=> 2-hydroxy-atorvastatin-lactone-glucuronide [periplasm]

8. 2-hydroxy-atorvastatin-lactone / ortho-hydroxy-atorvastatin lactone diffusion extracellular to periplasm
   2-hydroxy-atorvastatin-lactone / ortho-hydroxy-atorvastatin lactone [extracellular space] <=> 2-hydroxy-atorvastatin-lactone / ortho-hydroxy-atorvastatin lactone [periplasm]

9. 2-hydroxy S-ibuprofen-glucuronide diffusion extracellular to periplasm
   2-hydroxy S-ibuprofen-glucuronide [extracellular space] <=> 2-hydroxy S-ibuprofen-glucuronide [periplasm]

10. 2-hydroxy-S-ibuprofen diffusion extracellular to periplasm
   2-hydroxy-S-ibuprofen [extracellular space] <=> 2-hydroxy-S-ibuprofen [periplasm]

11. 2-Oxobutanoate diffusion extracellular to periplasm
   2-Oxobutanoate [extracellular space] <=> 2-Oxobutanoate [periplasm]

12. 2-Oxobutanoate transport via proton symport, reversible, periplasmatic
   2-Oxobutanoate [periplasm] + proton [periplasm] <=> 2-Oxobutanoate [cytosol] + proton [cytosol]

13. 2-Hydroxy Carbamazepine Glucuronide diffusion extracellular to periplasm
   2-Hydroxy Carbamazepine Glucuronide [extracellular space] <=> 2-Hydroxy Carbamazepine Glucuronide [periplasm]

14. 2-Hydroxycarbamazepine diffusion extracellular to periplasm
   2-Hydroxycarbamazepine [extracellular space] <=> 2-Hydroxycarbamazepine [periplasm]

15. 2-Hydroxymetronidazole Glucuronide diffusion extracellular to periplasm
   2-Hydroxymetronidazole Glucuronide [extracellular space] <=> 2-Hydroxymetronidazole Glucuronide [periplasm]

16. 2-Hydroxymetronidazole diffusion extracellular to periplasm
   2-Hydroxymetronidazole [extracellular space] <=> 2-Hydroxymetronidazole [periplasm]

17. 3-hydroxy S-ibuprofen-glucuronide diffusion extracellular to periplasm
   3-hydroxy S-ibuprofen-glucuronide [extracellular space] <=> 3-hydroxy S-ibuprofen-glucuronide [periplasm]

18. 3-hydroxy S-ibuprofen diffusion extracellular to periplasm
   3-hydroxy S-ibuprofen [extracellular space] <=> 3-hydroxy S-ibuprofen [periplasm]

19. 3-methoxy-acetaminophen diffusion extracellular to periplasm
   3-methoxy-acetaminophen [extracellular space] <=> 3-methoxy-acetaminophen [periplasm]

20. 3-Hydroxy Carbamazepine Glucuronide diffusion extracellular to periplasm
   3-Hydroxy Carbamazepine Glucuronide [extracellular space] <=> 3-Hydroxy Carbamazepine Glucuronide [periplasm]

21. 3-Hydroxycarbamazepine diffusion extracellular to periplasm
   3-Hydroxycarbamazepine [extracellular space] <=> 3-Hydroxycarbamazepine [periplasm]

22. 3-Hydroxydesloratadine Glucuronide diffusion extracellular to periplasm
   3-Hydroxydesloratadine Glucuronide [extracellular space] <=> 3-Hydroxydesloratadine Glucuronide [periplasm]

23. 3-Hydroxydesloratadine diffusion extracellular to periplasm
   3-Hydroxydesloratadine [extracellular space] <=> 3-Hydroxydesloratadine [periplasm]

24. 3-Hydroxy N-Desethylamiodarone Glucuronide (3-Hydroxy_MDEA_Glc) (M15) diffusion extracellular to periplasm
   3-Hydroxy N-Desethylamiodarone Glucuronide (3-Hydroxy_MDEA_Glc) (M15) [extracellular space] <=> 3-Hydroxy N-Desethylamiodarone Glucuronide (3-Hydroxy_MDEA_Glc) (M15) [periplasm]

25. 3-Hydroxy N-Desethylamiodarone (3-Hydroxy_MDEA) (M8) diffusion extracellular to periplasm
   3-Hydroxy N-Desethylamiodarone (3-Hydroxy_MDEA) (M8) [extracellular space] <=> 3-Hydroxy N-Desethylamiodarone (3-Hydroxy_MDEA) (M8) [periplasm]

26. 3-Hydroxymorphinan O-Glucuronide diffusion extracellular to periplasm
   3-Hydroxymorphinan O-Glucuronide [extracellular space] <=> 3-Hydroxymorphinan O-Glucuronide [periplasm]

27. 3-Hydroxymorphinan diffusion extracellular to periplasm
   3-Hydroxymorphinan [extracellular space] <=> 3-Hydroxymorphinan [periplasm]

28. 4-Aminobutanoate diffusion extracellular to periplasm
   4-Aminobutanoate [extracellular space] <=> 4-Aminobutanoate [periplasm]

29. 4-aminobutyrate reversible transport in via proton symport, irreversible, periplasmatic
   4-Aminobutanoate [periplasm] + proton [periplasm] => 4-Aminobutanoate [cytosol] + proton [cytosol]

30. 4-aminobutyrate/glutamate antiport, periplasmatic
   4-Aminobutanoate [cytosol] + L-glutamate [periplasm] <=> 4-Aminobutanoate [periplasm] + L-glutamate [cytosol]

31. L-glutamate transport via proton symport, reversible, periplasmatic
   L-glutamate [periplasm] + proton [periplasm] <=> L-glutamate [cytosol] + proton [cytosol]

32. 4-Dehydroxytempol 1-O-Glucuronide diffusion extracellular to periplasm
   4-Dehydroxytempol 1-O-Glucuronide [extracellular space] <=> 4-Dehydroxytempol 1-O-Glucuronide [periplasm]

33. 4-Dehydroxytempol diffusion extracellular to periplasm
   4-Dehydroxytempol [extracellular space] <=> 4-Dehydroxytempol [periplasm]

34. 4-OH-midazolam-glucuronide diffusion extracellular to periplasm
   4-OH-midazolam-glucuronide [extracellular space] <=> 4-OH-midazolam-glucuronide [periplasm]

35. 4-OH-midazolam diffusion extracellular to periplasm
   4-OH-midazolam [extracellular space] <=> 4-OH-midazolam [periplasm]

36. 4-Hydroxydiclofenac Glucuronide diffusion extracellular to periplasm
   4-Hydroxydiclofenac Glucuronide [extracellular space] <=> 4-Hydroxydiclofenac Glucuronide [periplasm]

37. 4-Hydroxydiclofenac diffusion extracellular to periplasm
   4-Hydroxydiclofenac [extracellular space] <=> 4-Hydroxydiclofenac [periplasm]

38. 4-Hydroxybenzyl Ketoprofen Glucuronide diffusion extracellular to periplasm
   4-Hydroxybenzyl Ketoprofen Glucuronide [extracellular space] <=> 4-Hydroxybenzyl Ketoprofen Glucuronide [periplasm]

39. 4-Hydroxybenzyl Ketoprofen diffusion extracellular to periplasm
   4-Hydroxybenzyl Ketoprofen [extracellular space] <=> 4-Hydroxybenzyl Ketoprofen [periplasm]

40. 4-Hydroxy Levamisole Glucuronide diffusion extracellular to periplasm
   4-Hydroxy Levamisole Glucuronide [extracellular space] <=> 4-Hydroxy Levamisole Glucuronide [periplasm]

41. 4-Hydroxy Levamisole (M1) diffusion extracellular to periplasm
   4-Hydroxy Levamisole (M1) [extracellular space] <=> 4-Hydroxy Levamisole (M1) [periplasm]

42. 4-Hydroxymethamphetamine Glucuronide diffusion extracellular to periplasm
   4-Hydroxymethamphetamine Glucuronide [extracellular space] <=> 4-Hydroxymethamphetamine Glucuronide [periplasm]

43. 4-Hydroxymethamphetamine diffusion extracellular to periplasm
   4-Hydroxymethamphetamine [extracellular space] <=> 4-Hydroxymethamphetamine [periplasm]

44. 4-Hydroxypropranolol Glucuronide diffusion extracellular to periplasm
   4-Hydroxypropranolol Glucuronide [extracellular space] <=> 4-Hydroxypropranolol Glucuronide [periplasm]

45. 4-Hydroxypropanolol diffusion extracellular to periplasm
   4-Hydroxypropanolol [extracellular space] <=> 4-Hydroxypropanolol [periplasm]

46. 4-Hydroxy Triazolam Glucuronide diffusion extracellular to periplasm
   4-Hydroxy Triazolam Glucuronide [extracellular space] <=> 4-Hydroxy Triazolam Glucuronide [periplasm]

47. 4-Hydroxytriazolam diffusion extracellular to periplasm
   4-Hydroxytriazolam [extracellular space] <=> 4-Hydroxytriazolam [periplasm]

48. 4-Hydroxyvoriconazole Glucuronide diffusion extracellular to periplasm
   4-Hydroxyvoriconazole Glucuronide [extracellular space] <=> 4-Hydroxyvoriconazole Glucuronide [periplasm]

49. 4-Hydroxyvoriconazole diffusion extracellular to periplasm
   4-Hydroxyvoriconazole [extracellular space] <=> 4-Hydroxyvoriconazole [periplasm]

50. 5-hydroxy-fluvastatin-glucuronide diffusion extracellular to periplasm
   5-hydroxy-fluvastatin-glucuronide [extracellular space] <=> 5-hydroxy-fluvastatin-glucuronide [periplasm]

51. 5-hydroxy-fluvastatin diffusion extracellular to periplasm
   5-hydroxy-fluvastatin [extracellular space] <=> 5-hydroxy-fluvastatin [periplasm]

52. 5-Hydroxy-Sulfapyridine-O-Glucuronide diffusion extracellular to periplasm
   5-Hydroxy-Sulfapyridine-O-Glucuronide [extracellular space] <=> 5-Hydroxy-Sulfapyridine-O-Glucuronide [periplasm]

53. 5-Hydroxy-Sulfapyridine diffusion extracellular to periplasm
   5-Hydroxy-Sulfapyridine [extracellular space] <=> 5-Hydroxy-Sulfapyridine [periplasm]

54. 6-beta-OH-gliclazide-glucuronide diffusion extracellular to periplasm
   6-beta-OH-gliclazide-glucuronide [extracellular space] <=> 6-beta-OH-gliclazide-glucuronide [periplasm]

55. 6-beta-OH-gliclazide diffusion extracellular to periplasm
   6-beta-OH-gliclazide [extracellular space] <=> 6-beta-OH-gliclazide [periplasm]

56. 6-hydroxy-fluvastatin-glucuronide diffusion extracellular to periplasm
   6-hydroxy-fluvastatin-glucuronide [extracellular space] <=> 6-hydroxy-fluvastatin-glucuronide [periplasm]

57. 6-hydroxy-fluvastatin diffusion extracellular to periplasm
   6-hydroxy-fluvastatin [extracellular space] <=> 6-hydroxy-fluvastatin [periplasm]

58. 7-Aminoclonazepam diffusion extracellular to periplasm
   7-Aminoclonazepam [extracellular space] <=> 7-Aminoclonazepam [periplasm]

59. 7-Aminoclonazepam transport, reversible, hypothetical reaction, periplasmatic
   7-Aminoclonazepam [periplasm] <=> 7-Aminoclonazepam [cytosol]

60. 7-beta-OH-gliclazide-glucuronide diffusion extracellular to periplasm
   7-beta-OH-gliclazide-glucuronide [extracellular space] <=> 7-beta-OH-gliclazide-glucuronide [periplasm]

61. 7-beta-OH-gliclazide diffusion extracellular to periplasm
   7-beta-OH-gliclazide [extracellular space] <=> 7-beta-OH-gliclazide [periplasm]

62. 7-Dehydrochenodeoxycholate diffusion extracellular to periplasm
   7-Dehydrochenodeoxycholate [extracellular space] <=> 7-Dehydrochenodeoxycholate [periplasm]

63. 3alpha,12alpha-Dihydroxy-7-oxo-5beta-cholanate diffusion extracellular to periplasm
   3alpha,12alpha-Dihydroxy-7-oxo-5beta-cholanate [extracellular space] <=> 3alpha,12alpha-Dihydroxy-7-oxo-5beta-cholanate [periplasm]

64. Bile acid transport, 7-Dehydrocholate, periplasmatic
   3alpha,12alpha-Dihydroxy-7-oxo-5beta-cholanate [periplasm] + proton [periplasm] <=> 3alpha,12alpha-Dihydroxy-7-oxo-5beta-cholanate [cytosol] + proton [cytosol]

65. 7-hydroxy-Efavirenz Glucuronide diffusion extracellular to periplasm
   7-hydroxy-Efavirenz Glucuronide [extracellular space] <=> 7-hydroxy-Efavirenz Glucuronide [periplasm]

66. 7-hydroxy-Efavirenz diffusion extracellular to periplasm
   7-hydroxy-Efavirenz [extracellular space] <=> 7-hydroxy-Efavirenz [periplasm]

67. 8,14-Dihydroxyefavirenz Glucuronide diffusion extracellular to periplasm
   8,14-Dihydroxyefavirenz Glucuronide [extracellular space] <=> 8,14-Dihydroxyefavirenz Glucuronide [periplasm]

68. 8,14-Dihydroxyefavirenz diffusion extracellular to periplasm
   8,14-Dihydroxyefavirenz [extracellular space] <=> 8,14-Dihydroxyefavirenz [periplasm]

69. 8-hydroxy-Efavirenz Glucuronide diffusion extracellular to periplasm
   8-hydroxy-Efavirenz Glucuronide [extracellular space] <=> 8-hydroxy-Efavirenz Glucuronide [periplasm]

70. 8-hydroxy-Efavirenz diffusion extracellular to periplasm
   8-hydroxy-Efavirenz [extracellular space] <=> 8-hydroxy-Efavirenz [periplasm]

71. N-acetyl-D-galactosamine diffusion extracellular to periplasm
   N-acetyl-D-galactosamine [extracellular space] <=> N-acetyl-D-galactosamine [periplasm]

72. N-acetyl-D-glucosamine diffusion extracellular to periplasm
   N-acetyl-D-glucosamine [extracellular space] <=> N-acetyl-D-glucosamine [periplasm]

73. Acetaminophen glucuronide diffusion extracellular to periplasm
   Acetaminophen glucuronide [extracellular space] <=> Acetaminophen glucuronide [periplasm]

74. Acetaminophen Glucuronide diffusion extracellular to periplasm
   Acetaminophen Glucuronide [extracellular space] <=> Acetaminophen Glucuronide [periplasm]

75. acetaminophen/ paracetamol diffusion extracellular to periplasm
   acetaminophen/ paracetamol [extracellular space] <=> acetaminophen/ paracetamol [periplasm]

76. N-acetylneuraminate diffusion extracellular to periplasm
   N-acetylneuraminate [extracellular space] <=> N-acetylneuraminate [periplasm]

77. N-acetylneuraminic acid uptake via ABC transporter, periplasmatic
   N-acetylneuraminate [periplasm] + ATP [cytosol] + Water [cytosol] => N-acetylneuraminate [cytosol] + ADP [cytosol] + proton [cytosol] + hydrogenphosphate [cytosol]

78. Acetyl 4-Aminobenzoylglycine Glucuronide diffusion extracellular to periplasm
   Acetyl 4-Aminobenzoylglycine Glucuronide [extracellular space] <=> Acetyl 4-Aminobenzoylglycine Glucuronide [periplasm]

79. Acetyl 4-Aminobenzoylglycine diffusion extracellular to periplasm
   Acetyl 4-Aminobenzoylglycine [extracellular space] <=> Acetyl 4-Aminobenzoylglycine [periplasm]

80. acetate diffusion extracellular to periplasm
   Acetate [extracellular space] <=> Acetate [periplasm]

81. acetate transporter, periplasmatic
   Acetate [periplasm] <=> Acetate [cytosol]

82. Adenine diffusion extracellular to periplasm
   Adenine [extracellular space] <=> Adenine [periplasm]

83. Adenosine diffusion extracellular to periplasm
   Adenosine [extracellular space] <=> Adenosine [periplasm]

84. Adenosine Transport Cnt3, periplasmatic
   Adenosine [periplasm] + proton [periplasm] <=> Adenosine [cytosol] + proton [cytosol]

85. Adenosylcobalamin diffusion extracellular to periplasm
   Adenosylcobalamin [extracellular space] <=> Adenosylcobalamin [periplasm]

86. Adenosylcobalamin transport via ABC system, periplasmatic
   Adenosylcobalamin [periplasm] + ATP [cytosol] + Water [cytosol] => Adenosylcobalamin [cytosol] + ADP [cytosol] + proton [cytosol] + hydrogenphosphate [cytosol]

87. L-alanine diffusion extracellular to periplasm
   L-alanine [extracellular space] <=> L-alanine [periplasm]

88. L-Alanine Reversible Transport via Proton Symport, periplasmatic
   L-alanine [periplasm] + proton [periplasm] <=> L-alanine [cytosol] + proton [cytosol]

89. 4-Hydroxyalprazolam Glucuronide diffusion extracellular to periplasm
   4-Hydroxyalprazolam Glucuronide [extracellular space] <=> 4-Hydroxyalprazolam Glucuronide [periplasm]

90. 4-Hydroxyalprazolam diffusion extracellular to periplasm
   4-Hydroxyalprazolam [extracellular space] <=> 4-Hydroxyalprazolam [periplasm]

91. Alpha-Hydroxyalprazolam Glucuronide diffusion extracellular to periplasm
   Alpha-Hydroxyalprazolam Glucuronide [extracellular space] <=> Alpha-Hydroxyalprazolam Glucuronide [periplasm]

92. Alpha-Hydroxyalprazolam diffusion extracellular to periplasm
   Alpha-Hydroxyalprazolam [extracellular space] <=> Alpha-Hydroxyalprazolam [periplasm]

93. Desmethylalfentanil Glucuronide (AM14 Glucuronide) diffusion extracellular to periplasm
   Desmethylalfentanil Glucuronide (AM14 Glucuronide) [extracellular space] <=> Desmethylalfentanil Glucuronide (AM14 Glucuronide) [periplasm]

94. Desmethylalfentanil (AM14) diffusion extracellular to periplasm
   Desmethylalfentanil (AM14) [extracellular space] <=> Desmethylalfentanil (AM14) [periplasm]

95. AM1c (cyclosporine) diffusion extracellular to periplasm
   AM1c (cyclosporine) [extracellular space] <=> AM1c (cyclosporine) [periplasm]

96. AM1c-glucuronide (cyclosporine) diffusion extracellular to periplasm
   AM1c-glucuronide (cyclosporine) [extracellular space] <=> AM1c-glucuronide (cyclosporine) [periplasm]

97. N-(4-Hydroxyphenyl)Propanamide Glucuronide (AM5 Glucuronide) diffusion extracellular to periplasm
   N-(4-Hydroxyphenyl)Propanamide Glucuronide (AM5 Glucuronide) [extracellular space] <=> N-(4-Hydroxyphenyl)Propanamide Glucuronide (AM5 Glucuronide) [periplasm]

98. N-(4-Hydroxyphenyl)Propanamide (AM5) diffusion extracellular to periplasm
   N-(4-Hydroxyphenyl)Propanamide (AM5) [extracellular space] <=> N-(4-Hydroxyphenyl)Propanamide (AM5) [periplasm]

99. Desmethylnoralfentanil Glucuronide (AM6 Glucuronide) diffusion extracellular to periplasm
   Desmethylnoralfentanil Glucuronide (AM6 Glucuronide) [extracellular space] <=> Desmethylnoralfentanil Glucuronide (AM6 Glucuronide) [periplasm]

100. Desmethylnoralfentanil (AM6) diffusion extracellular to periplasm
   Desmethylnoralfentanil (AM6) [extracellular space] <=> Desmethylnoralfentanil (AM6) [periplasm]

101. Carboxylamiodarone Glucuronide (M19) diffusion extracellular to periplasm
   Carboxylamiodarone Glucuronide (M19) [extracellular space] <=> Carboxylamiodarone Glucuronide (M19) [periplasm]

102. Carboxylamiodarone (M12) diffusion extracellular to periplasm
   Carboxylamiodarone (M12) [extracellular space] <=> Carboxylamiodarone (M12) [periplasm]

103. Amiodarone Glucuronide (M16) diffusion extracellular to periplasm
   Amiodarone Glucuronide (M16) [extracellular space] <=> Amiodarone Glucuronide (M16) [periplasm]

104. Amiodarone diffusion extracellular to periplasm
   Amiodarone [extracellular space] <=> Amiodarone [periplasm]

105. Amantadine M6 Glucuronide diffusion extracellular to periplasm
   Amantadine M6 Glucuronide [extracellular space] <=> Amantadine M6 Glucuronide [periplasm]

106. Oxidation Product Of M3 M6 diffusion extracellular to periplasm
   Oxidation Product Of M3 M6 [extracellular space] <=> Oxidation Product Of M3 M6 [periplasm]

107. 4-Aminobenzoylglycine Glucuronide diffusion extracellular to periplasm
   4-Aminobenzoylglycine Glucuronide [extracellular space] <=> 4-Aminobenzoylglycine Glucuronide [periplasm]

108. 4-Aminobenzoylglycine diffusion extracellular to periplasm
   4-Aminobenzoylglycine [extracellular space] <=> 4-Aminobenzoylglycine [periplasm]

109. Amylopectin, 900 repeat units diffusion extracellular to periplasm
   Amylopectin, 900 repeat units [extracellular space] <=> Amylopectin, 900 repeat units [periplasm]

110. amylose (n=300 repeat units, alpha-1,4-glc) diffusion extracellular to periplasm
   amylose (n=300 repeat units, alpha-1,4-glc) [extracellular space] <=> amylose (n=300 repeat units, alpha-1,4-glc) [periplasm]

111. 7-Amino Nitrozepam diffusion extracellular to periplasm
   7-Amino Nitrozepam [extracellular space] <=> 7-Amino Nitrozepam [periplasm]

112. 7-Amino Nitrozepam transport, reversible, hypothetical reaction, periplasmatic
   7-Amino Nitrozepam [periplasm] <=> 7-Amino Nitrozepam [cytosol]

113. Arabinoxylan, 30 xyl_D, 18 arab_L, 3 gal, 3 glc_D diffusion extracellular to periplasm
   Arabinoxylan [extracellular space] <=> Arabinoxylan [periplasm]

114. Arabinotriose diffusion extracellular to periplasm
   Arabinotriose [extracellular space] <=> Arabinotriose [periplasm]

115. L-arabinose diffusion extracellular to periplasm
   L-arabinose [extracellular space] <=> L-arabinose [periplasm]

116. L-arabinose transport via ABC system, periplasmatic, EC 3.6.3.17
   L-arabinose [periplasm] + ATP [cytosol] + Water [cytosol] => ADP [cytosol] + L-arabinose [cytosol] + proton [cytosol] + hydrogenphosphate [cytosol]

117. L-arabinose transport via proton symport, periplasmatic
   L-arabinose [periplasm] + proton [periplasm] <=> L-arabinose [cytosol] + proton [cytosol]

118. Arsenobetaine diffusion extracellular to periplasm
   Arsenobetaine [extracellular space] <=> Arsenobetaine [periplasm]

119. arsenobetaine transport in via ABC system, periplasmatic
   Arsenobetaine [periplasm] + ATP [cytosol] + Water [cytosol] => ADP [cytosol] + Arsenobetaine [cytosol] + proton [cytosol] + hydrogenphosphate [cytosol]

120. atorvastatin-acid diffusion extracellular to periplasm
   atorvastatin-acid [extracellular space] <=> atorvastatin-acid [periplasm]

121. atorvastatin-acyl-glucuronide / G2 diffusion extracellular to periplasm
   atorvastatin-acyl-glucuronide / G2 [extracellular space] <=> atorvastatin-acyl-glucuronide / G2 [periplasm]

122. atorvastatin-ether-glucuronide -G1 diffusion extracellular to periplasm
   atorvastatin-ether-glucuronide -G1 [extracellular space] <=> atorvastatin-ether-glucuronide -G1 [periplasm]

123. atorvastatin-lactone-ether-glucuronide / G3 diffusion extracellular to periplasm
   atorvastatin-lactone-ether-glucuronide / G3 [extracellular space] <=> atorvastatin-lactone-ether-glucuronide / G3 [periplasm]

124. atorvastatin-lactone diffusion extracellular to periplasm
   atorvastatin-lactone [extracellular space] <=> atorvastatin-lactone [periplasm]

125. Bis-(P-Hydroxy-Phenyl)-Pyridyl-2-Methane Glucuronide diffusion extracellular to periplasm
   Bis-(P-Hydroxy-Phenyl)-Pyridyl-2-Methane Glucuronide [extracellular space] <=> Bis-(P-Hydroxy-Phenyl)-Pyridyl-2-Methane Glucuronide [periplasm]

126. (Bis-(P-Hydroxyphenyl)-Pyridyl-2-Methane diffusion extracellular to periplasm
   (Bis-(P-Hydroxyphenyl)-Pyridyl-2-Methane [extracellular space] <=> (Bis-(P-Hydroxyphenyl)-Pyridyl-2-Methane [periplasm]

127. BILR 355 diffusion extracellular to periplasm
   BILR 355 [extracellular space] <=> BILR 355 [periplasm]

128. BILR M10 diffusion extracellular to periplasm
   BILR M10 [extracellular space] <=> BILR M10 [periplasm]

129. BILR M12 diffusion extracellular to periplasm
   BILR M12 [extracellular space] <=> BILR M12 [periplasm]

130. BILR M14 diffusion extracellular to periplasm
   BILR M14 [extracellular space] <=> BILR M14 [periplasm]

131. BILR M15 diffusion extracellular to periplasm
   BILR M15 [extracellular space] <=> BILR M15 [periplasm]

132. BILR M16 diffusion extracellular to periplasm
   BILR M16 [extracellular space] <=> BILR M16 [periplasm]

133. BILR M7 diffusion extracellular to periplasm
   BILR M7 [extracellular space] <=> BILR M7 [periplasm]

134. Brivudine diffusion extracellular to periplasm
   Brivudine [extracellular space] <=> Brivudine [periplasm]

135. Brivudine transport in via proton symport, periplasmatic
   Brivudine [periplasm] + proton [periplasm] => Brivudine [cytosol] + proton [cytosol]

136. Bosentan Glucuronide diffusion extracellular to periplasm
   Bosentan Glucuronide [extracellular space] <=> Bosentan Glucuronide [periplasm]

137. Bosentan diffusion extracellular to periplasm
   Bosentan [extracellular space] <=> Bosentan [periplasm]

138. (E)-5-(2-Bromovinyl)Uracil export, periplasmatic
   (E)-5-(2-Bromovinyl)Uracil [cytosol] => (E)-5-(2-Bromovinyl)Uracil [periplasm]

139. (E)-5-(2-Bromovinyl)Uracil diffusion extracellular to periplasm
   (E)-5-(2-Bromovinyl)Uracil [extracellular space] <=> (E)-5-(2-Bromovinyl)Uracil [periplasm]

140. Benzoic Acid Glucuronide diffusion extracellular to periplasm
   Benzoic Acid Glucuronide [extracellular space] <=> Benzoic Acid Glucuronide [periplasm]

141. benzoate diffusion extracellular to periplasm
   benzoate [extracellular space] <=> benzoate [periplasm]

142. chenodeoxycholate diffusion extracellular to periplasm
   chenodeoxycholate [extracellular space] <=> chenodeoxycholate [periplasm]

143. Bile acid transport, chenodeoxycholate, periplasmatic
   chenodeoxycholate [periplasm] + proton [periplasm] <=> chenodeoxycholate [cytosol] + proton [cytosol]

144. calcium(2+) diffusion extracellular to periplasm, EC 3.6.3.8
   calcium(2+) [extracellular space] <=> calcium(2+) [periplasm]

145. Calcium transport via proton antiport, irreversible, periplasmatic
   calcium(2+) [periplasm] + proton [cytosol] => calcium(2+) [cytosol] + proton [periplasm]

146. S-carboxy ibuprofen glucuronide diffusion extracellular to periplasm
   S-carboxy ibuprofen glucuronide [extracellular space] <=> S-carboxy ibuprofen glucuronide [periplasm]

147. S-carboxy ibuprofen diffusion extracellular to periplasm
   S-carboxy ibuprofen [extracellular space] <=> S-carboxy ibuprofen [periplasm]

148. Cob(I)alamin diffusion extracellular to periplasm
   Cob(I)alamin [extracellular space] <=> Cob(I)alamin [periplasm]

149. Cob(1)alamin transport via ABC system, periplasmatic, EC 3.6.3.33
   ATP [cytosol] + Cob(I)alamin [periplasm] + Water [cytosol] => ADP [cytosol] + Cob(I)alamin [cytosol] + proton [cytosol] + hydrogenphosphate [cytosol]

150. Cob(II)alamin diffusion extracellular to periplasm
   Cob(II)alamin [extracellular space] <=> Cob(II)alamin [periplasm]

151. Cob(II)alamin transport via ABC system, periplasmatic
   ATP [cytosol] + Cob(II)alamin [periplasm] + Water [cytosol] => ADP [cytosol] + Cob(II)alamin [cytosol] + proton [cytosol] + hydrogenphosphate [cytosol]

152. Carbamazepine Glucuronide diffusion extracellular to periplasm
   Carbamazepine Glucuronide [extracellular space] <=> Carbamazepine Glucuronide [periplasm]

153. Carbamazepine diffusion extracellular to periplasm
   Carbamazepine [extracellular space] <=> Carbamazepine [periplasm]

154. cadmium transport out via ABC system, periplasmatic
   ATP [cytosol] + Cadmium [cytosol] + Water [cytosol] => ADP [cytosol] + Cadmium [periplasm] + proton [cytosol] + hydrogenphosphate [cytosol]

155. cadmium transport out via antiport, reversible, periplasmatic
   Cadmium [cytosol] + proton [periplasm] + potassium [periplasm] <=> Cadmium [periplasm] + proton [cytosol] + potassium [cytosol]

156. Cadmium diffusion extracellular to periplasm
   Cadmium [extracellular space] <=> Cadmium [periplasm]

157. potassium transport via uniport reversible (facilitated diffusion), periplasmatic
   potassium [periplasm] <=> potassium [cytosol]

158. potassium proton antiporter irreversible, periplasmatic
   proton [periplasm] + potassium [cytosol] => proton [cytosol] + potassium [periplasm]

159. potassium diffusion extracellular to periplasm
   potassium [extracellular space] <=> potassium [periplasm]

160. ZN2t4, periplasmatic
   proton [periplasm] + potassium [periplasm] + Zinc [cytosol] <=> proton [cytosol] + potassium [cytosol] + Zinc [periplasm]

161. Zinc diffusion extracellular to periplasm
   Zinc [extracellular space] <=> Zinc [periplasm]

162. zinc transport via ABC system, periplasmatic, EC 3.6.3.5
   ATP [cytosol] + Water [cytosol] + Zinc [periplasm] => ADP [cytosol] + proton [cytosol] + hydrogenphosphate [cytosol] + Zinc [cytosol]

163. CD6168 Glucuronide diffusion extracellular to periplasm
   CD6168 Glucuronide [extracellular space] <=> CD6168 Glucuronide [periplasm]

164. CD6168 diffusion extracellular to periplasm
   CD6168 [extracellular space] <=> CD6168 [periplasm]

165. L-cysteinylglycine diffusion extracellular to periplasm
   L-cysteinylglycine [extracellular space] <=> L-cysteinylglycine [periplasm]

166. Cys-Gly Transport in via Proton Symport, periplasmatic
   L-cysteinylglycine [periplasm] + 2 proton [periplasm] => L-cysteinylglycine [cytosol] + 2 proton [cytosol]

167. Chloramphenicol 3-Glucuronide diffusion extracellular to periplasm
   Chloramphenicol 3-Glucuronide [extracellular space] <=> Chloramphenicol 3-Glucuronide [periplasm]

168. Chloramphenicol diffusion extracellular to periplasm
   Chloramphenicol [extracellular space] <=> Chloramphenicol [periplasm]

169. Chloramphenicol transport, reversible, hypothetical reaction, periplasmatic
   Chloramphenicol [periplasm] <=> Chloramphenicol [cytosol]

170. Cholate diffusion extracellular to periplasm
   Cholate [extracellular space] <=> Cholate [periplasm]

171. Bile acid transport, cholate, periplasmatic
   Cholate [periplasm] + proton [periplasm] <=> Cholate [cytosol] + proton [cytosol]

172. Citrate diffusion extracellular to periplasm
   Citrate [extracellular space] <=> Citrate [periplasm]

173. iron (III) dicitrate transport via ABC system, periplasmatic
   ATP [cytosol] + 2 Citrate [periplasm] + Fe3+ [periplasm] + Water [cytosol] => ADP [cytosol] + 2 Citrate [cytosol] + Fe3+ [cytosol] + proton [cytosol] + hydrogenphosphate [cytosol]

174. Carboxycelecoxib Glucuronide diffusion extracellular to periplasm
   Carboxycelecoxib Glucuronide [extracellular space] <=> Carboxycelecoxib Glucuronide [periplasm]

175. Carboxycelecoxib diffusion extracellular to periplasm
   Carboxycelecoxib [extracellular space] <=> Carboxycelecoxib [periplasm]

176. Celecoxib Glucuronide diffusion extracellular to periplasm
   Celecoxib Glucuronide [extracellular space] <=> Celecoxib Glucuronide [periplasm]

177. Celecoxib diffusion extracellular to periplasm
   Celecoxib [extracellular space] <=> Celecoxib [periplasm]

178. Clopidogrel Carboxylic Acid diffusion extracellular to periplasm
   Clopidogrel Carboxylic Acid [extracellular space] <=> Clopidogrel Carboxylic Acid [periplasm]

179. Clopidogrel Acyl-Beta-D-Glucuronide diffusion extracellular to periplasm
   Clopidogrel Acyl-Beta-D-Glucuronide [extracellular space] <=> Clopidogrel Acyl-Beta-D-Glucuronide [periplasm]

180. Chloride diffusion extracellular to periplasm
   Chloride [extracellular space] <=> Chloride [periplasm]

181. Major Facilitator(MFS) TCDB:2.A.1.14.6, periplasmatic
   Chloride [periplasm] <=> Chloride [cytosol]

182. carbon dioxide diffusion extracellular to periplasm
   Carbon dioxide [extracellular space] <=> Carbon dioxide [periplasm]

183. CO2 Transporter via Diffusion, periplasmatic
   Carbon dioxide [periplasm] <=> Carbon dioxide [cytosol]

184. Co2+ diffusion extracellular to periplasm
   Co2+ [extracellular space] <=> Co2+ [periplasm]

185. cobalt transport in/out via permease (no H+), periplasmatic
   Co2+ [cytosol] <=> Co2+ [periplasm]

186. Core 2 diffusion extracellular to periplasm
   Core 2 [extracellular space] <=> Core 2 [periplasm]

187. Core 3 diffusion extracellular to periplasm
   Core 3 [extracellular space] <=> Core 3 [periplasm]

188. Core 4 diffusion extracellular to periplasm
   Core 4 [extracellular space] <=> Core 4 [periplasm]

189. Core 5 diffusion extracellular to periplasm
   Core 5 [extracellular space] <=> Core 5 [periplasm]

190. Core 6 diffusion extracellular to periplasm
   Core 6 [extracellular space] <=> Core 6 [periplasm]

191. Core 7 diffusion extracellular to periplasm
   Core 7 [extracellular space] <=> Core 7 [periplasm]

192. Core 8 diffusion extracellular to periplasm
   Core 8 [extracellular space] <=> Core 8 [periplasm]

193. chromate transport out via proton antiport, periplasmatic
   chromate [cytosol] + proton [periplasm] <=> chromate [periplasm] + proton [cytosol]

194. chromate diffusion extracellular to periplasm
   chromate [extracellular space] <=> chromate [periplasm]

195. cerivastatin-M1 diffusion extracellular to periplasm
   cerivastatin-M1 [extracellular space] <=> cerivastatin-M1 [periplasm]

196. cerivastatin-M23 diffusion extracellular to periplasm
   cerivastatin-M23 [extracellular space] <=> cerivastatin-M23 [periplasm]

197. crotonobetaine diffusion extracellular to periplasm
   crotonobetaine [extracellular space] <=> crotonobetaine [periplasm]

198. Crotono-betaine ABC transport, periplasmatic
   ATP [cytosol] + crotonobetaine [periplasm] + Water [cytosol] => ADP [cytosol] + crotonobetaine [cytosol] + proton [cytosol] + hydrogenphosphate [cytosol]

199. Cu2+ diffusion extracellular to periplasm
   Cu2+ [extracellular space] <=> Cu2+ [periplasm]

200. Copper transport via ABC system, periplasmatic
   ATP [cytosol] + Cu2+ [periplasm] + Water [cytosol] => ADP [cytosol] + Cu2+ [cytosol] + proton [cytosol] + hydrogenphosphate [cytosol]

201. Copper export via ATPase, periplasmatic
   ATP [cytosol] + Cu2+ [cytosol] + Water [cytosol] => ADP [cytosol] + Cu2+ [periplasm] + proton [cytosol] + hydrogenphosphate [cytosol]